Cofactor and Prosthetic Group Biosynthesis in Peptoniphilus harei ACS 146 V Sch2b
Subsystem of EMBL GEMs Peptoniphilus harei ACS 146 V Sch2b, a genome-scale metabolic model of Peptoniphilus harei ACS 146 V Sch2b. It holds 77 reactions and 51 genes.
The model file names no subsystems; reactions are grouped by the subsystem or pathway that their identifiers have in BiGG, VMH, KEGG or MetaCyc, so a group may be only a fragment of its pathway.

reaction | equation | compartment | EC | gene rule | PMID
ADCL: 4-aminobenzoate synthase | 4-amino-4-deoxychorismate -> 4-Aminobenzoate + H+ + Pyruvate | cytosol | 4.1.3.38 | WP_005957591.1 | -
DHPS2: Dihydropteroate synthase | 4-Aminobenzoate + 6-hydroxymethyl-dihydropterin pyrophosphate -> Dihydropteroate + Diphosphate | cytosol | 2.5.1.15 | WP_005957029.1 | -
DHFS: Dihydrofolate synthase | ATP + Dihydropteroate + L-Glutamate -> ADP + 7,8-Dihydrofolate + H+ + Phosphate | cytosol | 6.3.2.17 | WP_005955620.1 or WP_005956215.1 or WP_005957029.1 | -
DHFR: Dihydrofolate reductase | 7,8-Dihydrofolate + H+ + NADPH <-> NADP+ + 5,6,7,8-Tetrahydrofolate | cytosol | 1.5.1.3 | WP_005956098.1 | -
DXPS: 1-deoxy-D-xylulose 5-phosphate synthase | Glyceraldehyde 3-phosphate + H+ + Pyruvate -> CO2 + 1-deoxy-D-xylulose 5-phosphate | cytosol | 2.2.1.7 | - | -
DXPRIi: 1-deoxy-D-xylulose reductoisomerase | 1-deoxy-D-xylulose 5-phosphate + H+ + NADPH -> 2-C-methyl-D-erythritol 4-phosphate + NADP+ | cytosol | 1.1.1.267 | - | -
MEPCT: 2-C-methyl-D-erythritol 4-phosphate cytidylyltransferase | 2-C-methyl-D-erythritol 4-phosphate + CTP + H+ -> 4-(cytidine 5'-diphospho)-2-C-methyl-D-erythritol + Diphosphate | cytosol | 2.7.7.60 | WP_005956505.1 | -
CDPMEK: 4-(cytidine 5'-diphospho)-2-C-methyl-D-erythritol kinase | 4-(cytidine 5'-diphospho)-2-C-methyl-D-erythritol + ATP -> 2-phospho-4-(cytidine 5'-diphospho)-2-C-methyl-D-erythritol + ADP + H+ | cytosol | 2.7.1.148 | WP_005953863.1 | -
MECDPS: 2-C-methyl-D-erythritol 2,4-cyclodiphosphate synthase | 2-phospho-4-(cytidine 5'-diphospho)-2-C-methyl-D-erythritol -> 2-C-methyl-D-erythritol 2,4-cyclodiphosphate + CMP | cytosol | 4.6.1.12 | WP_005956478.1 | -
MECDPDH2: 2C-methyl-D-erythritol 2,4 cyclodiphosphate dehydratase | 2-C-methyl-D-erythritol 2,4-cyclodiphosphate + NADH -> 1-hydroxy-2-methyl-2-(E)-butenyl 4-diphosphate + H2O + NAD+ | cytosol | - | WP_005956559.1 | -
DMPPS: 1-hydroxy-2-methyl-2-(E)-butenyl 4-diphosphate reductase (dmpp) | H+ + 1-hydroxy-2-methyl-2-(E)-butenyl 4-diphosphate + NADH -> Dimethylallyl diphosphate + H2O + NAD+ | cytosol | 1.17.1.2 | WP_005956012.1 | -
DMATT: Dimethylallyltranstransferase | Dimethylallyl diphosphate + Isopentenyl diphosphate -> Geranyl diphosphate + Diphosphate | cytosol | 2.5.1.1 | WP_005955835.1 | -
GRTT: Geranyltranstransferase | Geranyl diphosphate + Isopentenyl diphosphate -> Farnesyl diphosphate + Diphosphate | cytosol | 2.5.1.10 | WP_005955835.1 | -
OCTDPS: Octaprenyl pyrophosphate synthase | Farnesyl diphosphate + 5 Isopentenyl diphosphate -> All-trans-Octaprenyl diphosphate + 5 Diphosphate | cytosol | 2.5.1.90 | - | -
DHNAOT4: 1,4-dihydroxy-2-naphthoate octaprenyltransferase | 1,4-Dihydroxy-2-naphthoate + H+ + All-trans-Octaprenyl diphosphate -> 2-Demethylmenaquinol 8 + CO2 + Diphosphate | cytosol | 2.5.1.74 | - | -
AMMQLT8: S-adenosylmethione:2-demthylmenaquinole methyltransferase (menaquinone 8) | 2-Demethylmenaquinol 8 + S-Adenosyl-L-methionine -> S-Adenosyl-L-homocysteine + H+ + Menaquinol 8 | cytosol | 2.1.1.163 | WP_005956404.1 | -
UDCPDPS: Undecaprenyl diphosphate synthase | Farnesyl diphosphate + 8 Isopentenyl diphosphate -> 8 Diphosphate + Undecaprenyl diphosphate | cytosol | 2.5.1, 2.5.1.31, 2.5.1. | WP_005956396.1 | -
IPDDI: Isopentenyl-diphosphate D-isomerase | Isopentenyl diphosphate <-> Dimethylallyl diphosphate | cytosol | 5.3.3.2 | WP_005953848.1 or WP_005953857.1 | -
IPDPS: 1-hydroxy-2-methyl-2-(E)-butenyl 4-diphosphate reductase (ipdp) | H+ + 1-hydroxy-2-methyl-2-(E)-butenyl 4-diphosphate + NADH -> H2O + Isopentenyl diphosphate + NAD+ | cytosol | 1.17.1.2 | WP_005956012.1 | -
PDX5PS: Pyridoxine 5'-phosphate synthase | 1-deoxy-D-xylulose 5-phosphate + NAD+ + O-Phospho-4-hydroxy-L-threonine -> CO2 + H+ + 2 H2O + NADH + Pyridoxine 5'-phosphate + Phosphate | cytosol | - | - | -
PDX5POi: Pyridoxine 5'-phosphate oxidase | O2 + Pyridoxine 5'-phosphate -> Hydrogen peroxide + Pyridoxal 5'-phosphate | cytosol | 1.4.3.5 | WP_005955561.1 | -
ALATA_D2: D-alanine transaminase | D-Alanine + Pyridoxal 5'-phosphate -> Pyridoxamine 5'-phosphate + Pyruvate | cytosol | - | - | -
PYAM5PO: Pyridoxamine 5'-phosphate oxidase | H2O + O2 + Pyridoxamine 5'-phosphate -> Hydrogen peroxide + Ammonium + Pyridoxal 5'-phosphate | cytosol | 1.4.3.5 | WP_005955561.1 | -
THZPSN: Thiazole phosphate synthesis | ATP + L-Cysteine + 1-deoxy-D-xylulose 5-phosphate + L-Tyrosine -> 4-Methyl-5-(2-phosphoethyl)-thiazole + L-Alanine + AMP + CO2 + H+ + H2O + Diphosphate + 4-Hydroxy-benzyl alcohol | cytosol | - | WP_005953867.1 or (WP_005956520.1 and WP_005958150.1) | -
TMPPP: Thiamine-phosphate diphosphorylase | 2-Methyl-4-amino-5-hydroxymethylpyrimidine diphosphate + 4-Methyl-5-(2-phosphoethyl)-thiazole + H+ -> Diphosphate + Thiamin monophosphate | cytosol | 2.5.1.3 | - | -
TMPK: Thiamine-phosphate kinase | ATP + Thiamin monophosphate -> ADP + Thiamine diphosphate | cytosol | 2.7.4.16 | WP_005958150.1 | -
AMPMS2: 4-amino-2-methyl-5-phosphomethylpyrimidine synthetase | 5-amino-1-(5-phospho-D-ribosyl)imidazole + H2O + NAD+ -> 4-Amino-2-methyl-5-phosphomethylpyrimidine + 2 Formate + 3 H+ + NADH | cytosol | - | WP_005956909.1 | -
PMPK: Phosphomethylpyrimidine kinase | 4-Amino-2-methyl-5-phosphomethylpyrimidine + ATP -> 2-Methyl-4-amino-5-hydroxymethylpyrimidine diphosphate + ADP | cytosol | 2.7.4.7 | WP_005956927.1 | -
2MAHMP: 2-Methyl-4-amino-5-hydroxymethylpyrimidine diphosphatase | 2-Methyl-4-amino-5-hydroxymethylpyrimidine diphosphate + H2O -> 4-Amino-2-methyl-5-phosphomethylpyrimidine + H+ + Phosphate | cytosol | - | WP_005956288.1 | -
ASPO5: L-aspartate oxidase | L-Aspartate + Fumarate -> H+ + Iminoaspartate + Succinate | cytosol | 1.5.99 | - | -
QULNS: Quinolinate synthase | Dihydroxyacetone phosphate + Iminoaspartate -> 2 H2O + Phosphate + Quinolinate | cytosol | 2.5.1.72 | WP_005957795.1 | -
NNDPR: Nicotinate-nucleotide diphosphorylase (carboxylating) | 2 H+ + 5-Phospho-alpha-D-ribose 1-diphosphate + Quinolinate -> CO2 + Nicotinate D-ribonucleotide + Diphosphate | cytosol | 2.4.2.19 | WP_005957730.1 | -
BTS3r: Biotin synthase | Dethiobiotin + 2 Sulfur <-> Biotin + Hydrogen sulfide | cytosol | 2.8.1.6 | WP_005953788.1 or WP_005955519.1 | -
BTS4: Biotin synthase | S-Adenosyl-L-methionine + Dethiobiotin + Sulfur -> Biotin + 5'-Deoxyadenosine + H+ + L-Methionine | cytosol | 2.8.1.6 | WP_005958041.1 | -
5DOAN: 5'-deoxyadenosine nuclosidase | 5'-Deoxyadenosine + H2O -> 5'-deoxyribose + Adenine | cytosol | - | - | -
DB4PS: 3,4-Dihydroxy-2-butanone-4-phosphate synthase | D-Ribulose 5-phosphate -> 3,4-dihydroxy-2-butanone 4-phosphate + Formate + H+ | cytosol | 4.1.99.12 | WP_005957982.1 | -
RBFSa: Riboflavin synthase | 4-(1-D-Ribitylamino)-5-aminouracil + 3,4-dihydroxy-2-butanone 4-phosphate -> 6,7-Dimethyl-8-(1-D-ribityl)lumazine + 2 H2O + Phosphate | cytosol | 2.5.1.78 | WP_005957919.1 or (WP_005957919.1 and WP_005957926.1) | -
RBFSb: Riboflavin synthase | 2 6,7-Dimethyl-8-(1-D-ribityl)lumazine -> 4-(1-D-Ribitylamino)-5-aminouracil + Riboflavin | cytosol | 2.5.1.9 | WP_005957926.1 or (WP_005957919.1 and WP_005957926.1) | -
RBFK: Riboflavin kinase | ATP + Riboflavin -> ADP + FMN + H+ | cytosol | 2.7.1.26 | WP_005956490.1 | -
FMNAT: FMN adenylyltransferase | ATP + FMN + H+ -> FAD + Diphosphate | cytosol | 2.7.7.2 | WP_005956490.1 | -
DHBSH: 2,3-dihydroxybenzoylserine hydrolase | 2,3-dihydroxybenzoylserine + H2O -> 2,3-Dihydroxybenzoate + L-Serine | cytosol | - | - | -
DHBS: 2,3-dihydroxybenzoate adenylate synthase | 2,3-Dihydroxybenzoate + ATP + H+ -> (2,3-Dihydroxybenzoyl)adenylate + Diphosphate | cytosol | 2.7.7.58 | WP_005956663.1 | -
ENTCS_1: Enterochelin synthase | 3 (2,3-Dihydroxybenzoyl)adenylate + 3 L-seryl-AMP -> 6 AMP + Enterochelin + 6 H+ | cytosol | - | - | -
SERASr: (L-seryl)adenylate synthase | ATP + H+ + L-Serine <-> Diphosphate + L-seryl-AMP | cytosol | - | - | -
E4PD: Erythrose 4-phosphate dehydrogenase | D-Erythrose 4-phosphate + H2O + NAD+ <-> 4-Phospho-D-erythronate + 2 H+ + NADH | cytosol | 1.2.1.72 | WP_005957180.1 | -
PERD: Erythronate 4-phosphate (4per) dehydrogenase | 4-Phospho-D-erythronate + NAD+ <-> H+ + NADH + 2-Oxo-3-hydroxy-4-phosphobutanoate | cytosol | 1.1.1.290 | WP_005956905.1 | -
OHPBAT: O-Phospho-4-hydroxy-L-threonine:2-oxoglutarate aminotransferase | L-Glutamate + 2-Oxo-3-hydroxy-4-phosphobutanoate <-> 2-Oxoglutarate + O-Phospho-4-hydroxy-L-threonine | cytosol | 2.6.1.52 | - | -
4HTHRS: 4-Hydroxy-L-threonine synthase | H2O + O-Phospho-4-hydroxy-L-threonine -> 4-Hydroxy-L-threonine + Phosphate | cytosol | 4.2.3.1 | WP_005957768.1 | -
4HTHRK: 4-Hydroxy-L-threonine kinase | 4-Hydroxy-L-threonine + ATP -> ADP + H+ + O-Phospho-4-hydroxy-L-threonine | cytosol | 2.7.1 | - | -
GTHOr: Glutathione oxidoreductase | Oxidized glutathione + H+ + NADPH <-> 2 Reduced glutathione + NADP+ | cytosol | 1.8.1.7 | - | -
GTPCI: GTP cyclohydrolase I | GTP + H2O -> 2-Amino-4-hydroxy-6-(erythro-1,2,3-trihydroxypropyl)dihydropteridine triphosphate + Formate + H+ | cytosol | 3.5.4.16 | WP_005955071.1 | -
DNTPPA: Dihydroneopterin triphosphate pyrophosphatase | 2-Amino-4-hydroxy-6-(erythro-1,2,3-trihydroxypropyl)dihydropteridine triphosphate + H2O -> Dihydroneopterin monophosphate + H+ + Diphosphate | cytosol | 3.6.1.67 | WP_005955691.1 | -
DNMPPA: Dihydroneopterin monophosphate dephosphorylase | Dihydroneopterin monophosphate + H2O -> Dihydroneopterin + Phosphate | cytosol | 3.6.1.- | WP_005955691.1 | -
DHNPA2r: Dihydroneopterin aldolase reversible | Dihydroneopterin <-> 6-hydroxymethyl dihydropterin + Glycolaldehyde | cytosol | 4.1.2.25 | WP_005956446.1 | -
HPPK2: 6-hydroxymethyl-dihydropterin pyrophosphokinase | 6-hydroxymethyl dihydropterin + ATP -> 6-hydroxymethyl-dihydropterin pyrophosphate + AMP + H+ | cytosol | 2.7.6.3 | - | -
GTPCII2: GTP cyclohydrolase II (25drapp) | GTP + 3 H2O -> 2,5-Diamino-6-(ribosylamino)-4-(3H)-pyrimidinone 5'-phosphate + Formate + 2 H+ + Diphosphate | cytosol | 3.5.4.25 | WP_005957982.1 | -
DHPPDA2: Diaminohydroxyphosphoribosylaminopryrimidine deaminase (25drapp) | 2,5-Diamino-6-(ribosylamino)-4-(3H)-pyrimidinone 5'-phosphate + H+ + H2O -> 5-Amino-6-(5'-phosphoribosylamino)uracil + Ammonium | cytosol | 3.5.4.26 | WP_005957938.1 | -
APRAUR: 5-amino-6-(5-phosphoribosylamino)uracil reductase | 5-Amino-6-(5'-phosphoribosylamino)uracil + H+ + NADPH -> 5-Amino-6-(5'-phosphoribitylamino)uracil + NADP+ | cytosol | 1.1.1.193 | WP_005957938.1 | -
PMDPHT: Pyrimidine phosphatase | 5-Amino-6-(5'-phosphoribitylamino)uracil + H2O -> 4-(1-D-Ribitylamino)-5-aminouracil + Phosphate | cytosol | 3.1.3.- | - | -
GTPDPK: GTP diphosphokinase | ATP + GTP -> AMP + Guanosine 3'-diphosphate 5'-triphosphate + H+ | cytosol | 2.7.6.5 | WP_005958047.1 | -
GTPDPDP: Guanosine-5'-triphosphate,3'-diphosphate diphosphatase | Guanosine 3'-diphosphate 5'-triphosphate + H2O -> H+ + Phosphate + Guanosine 3',5'-bis(diphosphate) | cytosol | 3.6.1.40 | WP_005955831.1 | -
PPGPPDP: Guanosine-3',5'-bis(diphosphate) 3'-diphosphatase | H2O + Guanosine 3',5'-bis(diphosphate) -> GDP + Diphosphate | cytosol | 3.1.7.2 | - | -
HMPK1: Hydroxymethylpyrimidine kinase (ATP) | 4-Amino-5-hydroxymethyl-2-methylpyrimidine + ATP -> 4-Amino-2-methyl-5-phosphomethylpyrimidine + ADP + H+ | cytosol | 2.7.1.49 | WP_005956927.1 | -
NADDP: NAD diphosphatase | H2O + NAD+ -> AMP + 2 H+ + NMN | cytosol | 3.6.1.9 | WP_005956410.1 | -
NADK: NAD kinase | ATP + NAD+ -> ADP + H+ + NADP+ | cytosol | 2.7.1.23 | WP_005957848.1 | -
NADS1: NAD synthase (nh3) | ATP + Deamino-NAD+ + Ammonium -> AMP + H+ + NAD+ + Diphosphate | cytosol | 6.3.1.5 | WP_005956309.1 | -
NNAM: Nicotinamidase | H2O + Nicotinamide -> Nicotinate + Ammonium | cytosol | 3.5.1.19 | WP_005955779.1 | -
NPHS: Naphthoate synthase | O-Succinylbenzoyl-CoA -> CoA + 1,4-Dihydroxy-2-naphthoate | cytosol | 4.1.3.36 | - | -
PNTK: Pantothenate kinase | ATP + (R)-Pantothenate -> D-4'-Phosphopantothenate + ADP + H+ | cytosol | 2.7.1.33 | WP_005958011.1 | -
PPNCL2: Phosphopantothenate-cysteine ligase | D-4'-Phosphopantothenate + CTP + L-Cysteine -> N-((R)-4-Phosphopantothenoyl)-L-cysteine + CMP + H+ + Diphosphate | cytosol | 6.3.2.5 | WP_005956868.1 | -
PPCDC: Phosphopantothenoylcysteine decarboxylase | N-((R)-4-Phosphopantothenoyl)-L-cysteine + H+ -> CO2 + Pantetheine 4'-phosphate | cytosol | 4.1.1.36 | WP_005956868.1 | -
PTPATi: Pantetheine-phosphate adenylyltransferase | ATP + H+ + Pantetheine 4'-phosphate -> Dephospho-CoA + Diphosphate | cytosol | 2.7.7.3 | WP_040541308.1 | -
DPCOAK: Dephospho-CoA kinase | ATP + Dephospho-CoA -> ADP + CoA + H+ | cytosol | 2.7.1.24 | - | -
BTS5: Biotin synthase | [2Fe-2S] iron-sulfur cluster + S-Adenosyl-L-methionine + Dethiobiotin -> [2Fe-1S] desulfurated iron-sulfur cluster + Biotin + 5'-Deoxyadenosine + H+ + L-Methionine | cytosol | - | WP_005958041.1 | -
I2FE2SR: ISC [2Fe-2S] regeneration | [2Fe-1S] desulfurated iron-sulfur cluster + IscS with bound sulfur + IscU scaffold protein -> 4 H+ + IscS sulfur acceptor protein + IscU with bound [2Fe-2S] cluster | cytosol | - | WP_005956153.1 and WP_005958066.1 | -
ICYSDS: ISC Cysteine desulfuration | L-Cysteine + IscS sulfur acceptor protein -> L-Alanine + IscS with bound sulfur | cytosol | - | WP_005958066.1 or WP_040541421.1 | -
I2FE2ST: ISC [2Fe-2S] Transfer | 4 H+ + IscU with bound [2Fe-2S] cluster -> [2Fe-2S] iron-sulfur cluster + IscU scaffold protein | cytosol | - | - | -

Genes: WP_005956288.1, WP_005957768.1, WP_005957591.1, WP_005956404.1, WP_005956909.1, WP_005957938.1, WP_005953788.1, WP_005955519.1, WP_005958041.1, WP_005953863.1, WP_005957982.1, WP_005956663.1, WP_005956098.1, WP_005955620.1, WP_005956215.1, WP_005957029.1, WP_005956446.1, WP_005955835.1, WP_005956012.1, WP_005955691.1, WP_005957180.1, WP_005956490.1, WP_005955071.1, WP_005955831.1, WP_005958047.1, WP_005956927.1, WP_005956153.1, WP_005958066.1, WP_040541421.1, WP_005953848.1, WP_005953857.1, WP_005956559.1, WP_005956478.1, WP_005956505.1, WP_005956410.1, WP_005957848.1, WP_005956309.1, WP_005955779.1, WP_005957730.1, WP_005955561.1, WP_005956905.1, WP_005958011.1, WP_005956868.1, WP_040541308.1, WP_005957795.1, WP_005957919.1, WP_005957926.1, WP_005953867.1, WP_005956520.1, WP_005958150.1, WP_005956396.1